The Consensus Genome-Scale Metabolic Model of Yeast (hongzhonglu/digital_cell_course): Folate biosynthesis
Organism: Saccharomyces cerevisiae S288C
10 reactions and 8 genes.

1. 4-amino-4-deoxychorismate synthase (r_0066), EC 2.6.1.85
   chorismate + L-glutamine => 4-amino-4-deoxychorismate + L-glutamate  (cytoplasm)
   Genes: ABZ1 [YNR033W]
   KEGG R01716; MetaNetX MNXR95440

2. 4-aminobenzoate synthase (r_0067), EC 4.1.3.38
   4-amino-4-deoxychorismate => 4-aminobenzoate + H+ + pyruvate  (cytoplasm)
   Genes: ABZ2 [YMR289W]
   KEGG R05553; MetaNetX MNXR95436

3. dihydrofolate synthase (r_0346), EC 6.3.2.12
   7,8-dihydropteroate + ATP + L-glutamate => ADP + dihydrofolic acid + H+ + phosphate  (cytoplasm)
   Genes: FOL3 [YMR113W]
   Evidence: PMID 11731153
   KEGG R02237; MetaNetX MNXR140043
   Note: MetaNetX ID curated (PR #220)

4. dihydrofolate reductase (r_0344), EC 1.5.1.3
   dihydrofolic acid + H+ + NADPH => NADP(+) + THF  (cytoplasm)
   Genes: DFR1 [YOR236W]
   KEGG R00939; MetaNetX MNXR97401

5. dihydroneopterin aldolase (r_0347), EC 2.5.1.15, 2.7.6.3, 4.1.2.25
   7,8-dihydroneopterin => 2-amino-6-(hydroxymethyl)-7,8-dihydropteridin-4-ol + glycolaldehyde  (mitochondrion)
   Genes: FOL1 [YNL256W]
   KEGG R03504; MetaNetX MNXR97415

6. dihydropteroate synthase (r_0350), EC 2.5.1.15, 2.7.6.3, 4.1.2.25
   2-amino-6-(hydroxymethyl)-7,8-dihydropteridin-4-ol + 4-aminobenzoate => 7,8-dihydropteroate + H2O  (mitochondrion)
   Genes: FOL1 [YNL256W]
   KEGG R03066; MetaNetX MNXR140386
   Note: MetaNetX ID curated (PR #220)

7. GTP cyclohydrolase I (r_0524), EC 3.5.4.16
   GTP + H2O => 7,8-dihydroneopterin 3'-triphosphate + formate + H+  (cytoplasm)
   Genes: FOL2 [YGR267C]
   KEGG R00424; MetaNetX MNXR100453

8. alkaline phosphatase (dihydroneopterin) (r_0188), EC 3.1.3.1, 3.1.3.54, 3.1.7.6
   7,8-dihydroneopterin 3'-triphosphate + 3 H2O => 7,8-dihydroneopterin + 2 H+ + 3 phosphate  (cytoplasm)
   Genes: PHO8 [YDR481C]
   KEGG R04620; MetaNetX MNXR139295
   Note: MetaNetX ID curated (PR #220)

9. dihydroneopterin triphosphate pyrophosphatase (r_1744)
   7,8-dihydroneopterin 3'-triphosphate + H2O => 7,8-dihydroneopterin 3'-phosphate + diphosphate + H+  (cytoplasm)
   KEGG R04638; MetaNetX MNXR97680

10. dihydroneopterin monophosphate dephosphorylase (r_0348), EC 3.6.-.-
   7,8-dihydroneopterin 3'-phosphate + H2O => 7,8-dihydroneopterin + phosphate  (cytoplasm)
   Genes: GET3 [YDL100C]
   KEGG R04621; MetaNetX MNXR126238
   Note: MetaNetX ID curated (PR #220)